AGORA2 Escherichia coli 541 15: Phenylpropanoid biosynthesis
Organism: Escherichia coli 541 15
4 reactions and 2 genes.

1. Coniferyl aldehyde:NADP oxidoreductase (CALDHOR)
   Coniferaldehyde + H2O + NADP+ ⇌ Ferulate + 2 H+ + NADPH  (cytosol)
   Genes: EC54115_RS05140 or WP_000173200.1

2. Coniferyl aldehyde:NAD oxidoreductase (CALDOR)
   Coniferaldehyde + H2O + NAD+ ⇌ Ferulate + 2 H+ + NADH  (cytosol)
   Genes: WP_000173200.1 or EC54115_RS05140

3. sinapoyl aldehyde:NADP oxidoreductase (SALDOR)
   H2O + NADP+ + Sinapaldehyde ⇌ 2 H+ + NADPH + Sinapate  (cytosol)
   Genes: EC54115_RS05140 or WP_000173200.1

4. sinapoyl aldehyde:NAD oxidoreductase (SPLALDOR)
   H2O + NAD+ + Sinapaldehyde ⇌ 2 H+ + NADH + Sinapate  (cytosol)
   Genes: EC54115_RS05140 or WP_000173200.1